One subsystem of AGORA2 Bacillus thuringiensis serovar pulsiensis BGSC 4CC1, a genome-scale metabolic model of Bacillus thuringiensis serovar pulsiensis BGSC 4CC1, version 2.01: 190 reactions and 35 genes (part 1 of 2).

1. 14-methyl-hexa-decanoyl-ACP[acyl-carrier-protein] transferase, EC 2.3.1.180
   14-methyl-hexa-decanoyl-ACP + CoA ⇌ acyl carrier protein + fa12coa,Anteiso-C17:0 CoA Anteisoheptadecanoyl-CoA  (cytosol)
   Genes: BTHUR0012_RS19345
   MetaNetX MNXR53361

2. 2-methylbutanoyl-CoA[acyl-carrier-protein] transferase, EC 2.3.1.180
   2-methylbutanoyl-CoA(4-) + acyl carrier protein ⇌ 2-methylbutanoyl-ACP,2-methylbutyryl-ACP + CoA  (cytosol)
   Genes: BTHUR0012_RS19345
   MetaNetX MNXR53357

3. 12-methyl-tetra-decanoyl-ACP[acyl-carrier-protein] transferase, EC 2.3.1.180
   12-methyl-tetra-decanoyl-ACP + CoA ⇌ acyl carrier protein + fa4coa,Anteiso-C15:0 CoA Anteisopentadecanoyl-CoA  (cytosol)
   Genes: BTHUR0012_RS19345
   MetaNetX MNXR53360

4. 2-methylpropionyl-CoA[acyl-carrier-protein] transferase, EC 2.3.1.180
   acyl carrier protein + isobutyryl-CoA(4-) ⇌ 2-methylpropionyl-ACP,isobutyryl-ACP + CoA  (cytosol)
   Genes: BTHUR0012_RS19345
   MetaNetX MNXR53359

5. 14-methyl-pentadecanoyl-ACP[acyl-carrier-protein] transferase, EC 2.3.1.180
   14-methyl-pentadecanoyl-ACP + CoA ⇌ acyl carrier protein + fa6coa,Iso-C16:0 CoA Isohexadecanoyl-CoA  (cytosol)
   Genes: BTHUR0012_RS19345
   MetaNetX MNXR53365

6. 15-methyl-hexa-decanoyl-ACP[acyl-carrier-protein] transferase, EC 2.3.1.180
   15-methyl-hexa-decanoyl-ACP + CoA ⇌ acyl carrier protein + fa11coa, Iso-C17:0 CoA Isoheptadecanoyl-CoA  (cytosol)
   Genes: BTHUR0012_RS19345
   MetaNetX MNXR53363

7. 13-methyl-tetra-decanoyl-ACP[acyl-carrier-protein] transferase, EC 2.3.1.180
   13-methyl-tetra-decanoyl-ACP + CoA ⇌ acyl carrier protein + fa3coa,Iso-C15:0 CoA Isopentadecanoyl-CoA  (cytosol)
   Genes: BTHUR0012_RS19345
   MetaNetX MNXR53362

8. 12-methyl-tridecanoyl-ACP[acyl-carrier-protein] transferase, EC 2.3.1.180
   12-methyl-tridecanoyl-ACP + CoA ⇌ acyl carrier protein + fa1coa,Iso-C14:0 CoA Isotetradecanoyl-CoA  (cytosol)
   Genes: BTHUR0012_RS19345
   MetaNetX MNXR53364

9. 3-methylbutanoyl-CoA[acyl-carrier-protein] transferase, EC 2.3.1.180
   acyl carrier protein + Isovaleryl-CoA ⇌ 3-methylbutanoyl-ACP,isovaleryl-ACP + CoA  (cytosol)
   Genes: BTHUR0012_RS19345
   MetaNetX MNXR53358

10. hexadecanoyl-ACP[acyl-carrier-protein] transferase, EC 2.3.1.180
   CoA + Palmitoyl-ACP (n-C16:0ACP) ⇌ acyl carrier protein + Palmitoyl-CoA (n-C16:0CoA)  (cytosol)
   Genes: BTHUR0012_RS19345
   MetaNetX MNXR78083

11. stearyl-ACP[acyl-carrier-protein] transferase, EC 2.3.1.180
   CoA + Octadecanoyl-ACP (n-C18:0ACP) ⇌ acyl carrier protein + Stearoyl-CoA (n-C18:0CoA)  (cytosol)
   Genes: BTHUR0012_RS19345
   MetaNetX MNXR53368

12. tetradecanoyl-ACP[acyl-carrier-protein] transferase, EC 2.3.1.180
   CoA + Myristoyl-ACP (n-C14:0ACP) ⇌ acyl carrier protein + Tetradecanoyl-CoA (n-C14:0CoA)  (cytosol)
   Genes: BTHUR0012_RS19345
   MetaNetX MNXR53366

13. myristoyl-1-acylglycerol-3-phosphate O-acyltransferase, EC 2.3.1.51
   1-tetradecanoyl-sn-glycerol 3-phosphate + Tetradecanoyl-CoA (n-C14:0CoA) → CoA + 1,2-ditetradecanoyl-sn-glycerol 3-phosphate  (cytosol)
   Genes: BTHUR0012_RS01045 or BTHUR0012_RS10745
   MetaNetX MNXR94333

14. CDP-diacylglycerol synthetase (n-C14:0), EC 2.7.7.41
   CTP + H+ + 1,2-ditetradecanoyl-sn-glycerol 3-phosphate → CDP-1,2-ditetradecanoylglycerol + Diphosphate  (cytosol)
   Genes: BTHUR0012_RS19495
   MetaNetX MNXR82152

15. Phosphatidylglycerol synthase (n-C14:0), EC 2.7.8.5
   CDP-1,2-ditetradecanoylglycerol + Glycerol 3-phosphate → CMP + H+ + Phosphatidylglycerophosphate (ditetradecanoyl, n-C14:0)  (cytosol)
   Genes: BTHUR0012_RS18560
   MetaNetX MNXR69693

16. phosphatidylglycerol phosphate phosphatase (n-C14:0), EC 3.1.3.27
   H2O + Phosphatidylglycerophosphate (ditetradecanoyl, n-C14:0) → Phosphatidylglycerol (ditetradecanoyl, n-C14:0) + phosphate  (cytosol)
   Genes: BTHUR0012_RS06325 or BTHUR0012_RS23485 or BTHUR0012_RS11075
   MetaNetX MNXR94243

17. myristoyl-cardiolipin synthase, EC 2.7.8.-
   2 Phosphatidylglycerol (ditetradecanoyl, n-C14:0) ⇌ cardiolipin (tetratetradecanoyl, n-C14:0) + Glycerol  (cytosol)
   Genes: BTHUR0012_RS26090 or BTHUR0012_RS03050 or BTHUR0012_RS09835 or BTHUR0012_RS08605 or BTHUR0012_RS05860
   MetaNetX MNXR94338

18. palmitoyl-cardiolipin synthase, EC 2.7.8.-
   2 Phosphatidylglycerol (dihexadecanoyl, n-C16:0) ⇌ cardiolipin (tetrahexadecanoyl, n-C16:0) + Glycerol  (cytosol)
   Genes: BTHUR0012_RS08605 or BTHUR0012_RS26090 or BTHUR0012_RS09835 or BTHUR0012_RS03050 or BTHUR0012_RS05860
   MetaNetX MNXR80553

19. stearoyl-cardiolipin synthase, EC 2.7.8.-
   2 Phosphatidylglycerol (dioctadecanoyl, n-C18:0) ⇌ cardiolipin (tetraoctadecanoyl, n-C18:0) + Glycerol  (cytosol)
   Genes: BTHUR0012_RS05860 or BTHUR0012_RS26090 or BTHUR0012_RS03050 or BTHUR0012_RS09835 or BTHUR0012_RS08605
   MetaNetX MNXR80555

20. anteisopentadecanoyl-cardiolipin synthase, EC 2.7.8.-
   2 Phosphatidylglycerol (12-methyl-tetradecanoyl, anteiso-C15) ⇌ cardiolipin (12-methyl-tetradecanoyl, anteiso-C15) + Glycerol  (cytosol)
   Genes: BTHUR0012_RS05860 or BTHUR0012_RS08605 or BTHUR0012_RS26090 or BTHUR0012_RS09835 or BTHUR0012_RS03050
   MetaNetX MNXR80560

21. anteisoheptadecanoyl-cardiolipin synthase, EC 2.7.8.-
   2 Phosphatidylglycerol (14-methyl-hexadecanoyl, anteiso-C17) ⇌ cardiolipin (14-methyl-hexadecanoyl, anteiso-C17) + Glycerol  (cytosol)
   Genes: BTHUR0012_RS09835 or BTHUR0012_RS26090 or BTHUR0012_RS03050 or BTHUR0012_RS08605 or BTHUR0012_RS05860
   MetaNetX MNXR80557

22. isotetradecanoyl-cardiolipin synthase, EC 2.7.8.-
   2 Phosphatidylglycerol (12-methyltridecanoyl, iso-C14) ⇌ cardiolipin (12-methyl-tridecanoyl, iso-C14) + Glycerol  (cytosol)
   Genes: BTHUR0012_RS05860 or BTHUR0012_RS08605 or BTHUR0012_RS26090 or BTHUR0012_RS03050 or BTHUR0012_RS09835
   MetaNetX MNXR80558

23. isopentadecanoyl-cardiolipin synthase, EC 2.7.8.-
   2 Phosphatidylglycerol (13-methyltetradecanoyl, iso-C15) ⇌ cardiolipin (13-methyl-tetradecanoyl, iso-C15) + Glycerol  (cytosol)
   Genes: BTHUR0012_RS05860 or BTHUR0012_RS08605 or BTHUR0012_RS09835 or BTHUR0012_RS26090 or BTHUR0012_RS03050
   MetaNetX MNXR80559

24. isohexadecanoyl-cardiolipin synthase, EC 2.7.8.-
   2 Phosphatidylglycerol (14-methylpentadecanoyl, iso-C16) ⇌ cardiolipin (14-methyl-pentadecanoyl, iso-C16) + Glycerol  (cytosol)
   Genes: BTHUR0012_RS05860 or BTHUR0012_RS03050 or BTHUR0012_RS26090 or BTHUR0012_RS09835 or BTHUR0012_RS08605
   MetaNetX MNXR80561

25. isoheptadecanoyl-cardiolipin synthase, EC 2.7.8.-
   2 Phosphatidylglycerol (15-methyl-hexadecanoyl, iso-C17) ⇌ cardiolipin (15-methyl-hexadecanoyl, iso-C17) + Glycerol  (cytosol)
   Genes: BTHUR0012_RS26090 or BTHUR0012_RS09835 or BTHUR0012_RS03050 or BTHUR0012_RS08605 or BTHUR0012_RS05860
   MetaNetX MNXR80556

26. Glycerol Kinase, EC 2.7.1.30
   ATP + Glycerol → ADP + Glycerol 3-phosphate + H+  (cytosol)
   Genes: BTHUR0012_RS05085
   Rhea 21647; KEGG R00847; MetaNetX MNXR100348

27. glycerol-3-phosphate acyltransferase (C12:0), EC 2.3.1.15
   Dodecanoyl-ACP (n-C12:0ACP) + Glycerol 3-phosphate → 1-acyl-sn-glycerol 3-phosphate(2-) + acyl carrier protein  (cytosol)
   Genes: BTHUR0012_RS17530 and BTHUR0012_RS19340
   MetaNetX MNXR55513

28. 1-tetradecanoyl-sn-glycerol 3-phosphate O-acyltransferase (n-C12:0), EC 2.3.1.51
   1-acyl-sn-glycerol 3-phosphate(2-) + Dodecanoyl-ACP (n-C12:0ACP) → acyl carrier protein + 1,2-didodecanoyl-sn-glycerol 3-phosphate  (cytosol)
   Genes: BTHUR0012_RS10745 or BTHUR0012_RS01045
   MetaNetX MNXR68311

29. CDP-diacylglycerol synthetase (n-C12:0), EC 2.7.7.41
   CTP + H+ + 1,2-didodecanoyl-sn-glycerol 3-phosphate → CDP-1,2-didodecanoylglycerol + Diphosphate  (cytosol)
   Genes: BTHUR0012_RS19495
   MetaNetX MNXR68647

30. Phosphatidylglycerol synthase (n-C12:0), EC 2.7.8.5
   CDP-1,2-didodecanoylglycerol + Glycerol 3-phosphate → CMP + H+ + Phosphatidylglycerophosphate (didodecanoyl, n-C12:0)  (cytosol)
   Genes: BTHUR0012_RS18560
   MetaNetX MNXR69692

31. phosphatidylglycerol phosphate phosphatase (n-C14:0), EC 3.1.3.27
   H2O + Phosphatidylglycerophosphate (didodecanoyl, n-C12:0) → Phosphatidylglycerol (didodecanoyl, n-C12:0) + phosphate  (cytosol)
   Genes: BTHUR0012_RS11075 or BTHUR0012_RS23485 or BTHUR0012_RS06325
   MetaNetX MNXR69680

32. Phosphatidylserine syntase (n-C12:0), EC 2.7.8.8
   CDP-1,2-didodecanoylglycerol + L-serine → CMP + H+ + phosphatidylserine (didodecanoyl, n-C12:0)  (cytosol)
   Genes: BTHUR0012_RS06975 or BTHUR0012_RS04705
   MetaNetX MNXR69812

33. Phosphatidylserine decarboxylase (n-C12:0), EC 4.1.1.65
   H+ + phosphatidylserine (didodecanoyl, n-C12:0) → CO2 + phosphatidylethanolamine (didodecanoyl, n-C12:0)  (cytosol)
   Genes: BTHUR0012_RS21295
   MetaNetX MNXR84034

34. Lysophospholipase L1 (2-acylglycerophosphotidate, n-C12:0), EC 3.1.1.5
   1-acyl-sn-glycerol 3-phosphate(2-) + H2O → laurate + Glycerol 3-phosphate + H+  (cytosol)
   Genes: BTHUR0012_RS23495 or BTHUR0012_RS08960
   MetaNetX MNXR3269

35. glycerol-3-phosphate acyltransferase (C14:0), EC 2.3.1.15
   Glycerol 3-phosphate + Myristoyl-ACP (n-C14:0ACP) → 1-tetradecanoyl-sn-glycerol 3-phosphate + acyl carrier protein  (cytosol)
   Genes: BTHUR0012_RS19340 and BTHUR0012_RS17530
   MetaNetX MNXR69065

36. 1-tetradecanoyl-sn-glycerol 3-phosphate O-acyltransferase (n-C14:0), EC 2.3.1.51
   1-tetradecanoyl-sn-glycerol 3-phosphate + Myristoyl-ACP (n-C14:0ACP) → acyl carrier protein + 1,2-ditetradecanoyl-sn-glycerol 3-phosphate  (cytosol)
   Genes: BTHUR0012_RS10745 or BTHUR0012_RS01045
   MetaNetX MNXR81582

37. Lysophospholipase L1 (2-acylglycerophosphotidate, n-C14:0), EC 3.1.1.5
   1-tetradecanoyl-sn-glycerol 3-phosphate + H2O → Glycerol 3-phosphate + H+ + tetradecanoate (n-C14:0)  (cytosol)
   Genes: BTHUR0012_RS08960 or BTHUR0012_RS23495
   MetaNetX MNXR3270

38. glycerol-3-phosphate acyltransferase (C14:1), EC 2.3.1.15
   Glycerol 3-phosphate + cis-tetradec-7-enoyl-[acyl-carrier protein] (n-C14:1) → 1-tetradec-7-enoyl-sn-glycerol 3-phosphate + acyl carrier protein  (cytosol)
   Genes: BTHUR0012_RS17530 and BTHUR0012_RS19340
   MetaNetX MNXR69066

39. 1-tetradec-7-enoyl-sn-glycerol 3-phosphate O-acyltransferase (n-C14:1), EC 2.3.1.51
   1-tetradec-7-enoyl-sn-glycerol 3-phosphate + cis-tetradec-7-enoyl-[acyl-carrier protein] (n-C14:1) → acyl carrier protein + 1,2-ditetradec-7-enoyl-sn-glycerol 3-phosphate  (cytosol)
   Genes: BTHUR0012_RS10745 or BTHUR0012_RS01045
   MetaNetX MNXR68313

40. CDP-diacylglycerol synthetase (n-C14:1), EC 2.7.7.41
   CTP + H+ + 1,2-ditetradec-7-enoyl-sn-glycerol 3-phosphate → CDP-1,2-ditetradec-7-enoylglycerol + Diphosphate  (cytosol)
   Genes: BTHUR0012_RS19495
   MetaNetX MNXR68649

41. Phosphatidylglycerol synthase (n-C14:1), EC 2.7.8.5
   CDP-1,2-ditetradec-7-enoylglycerol + Glycerol 3-phosphate → CMP + H+ + Phosphatidylglycerophosphate (ditetradec-7-enoyl, n-C14:1)  (cytosol)
   Genes: BTHUR0012_RS18560
   MetaNetX MNXR69694

42. phosphatidylglycerol phosphate phosphatase (n-C14:1), EC 3.1.3.27
   H2O + Phosphatidylglycerophosphate (ditetradec-7-enoyl, n-C14:1) → Phosphatidylglycerol (ditetradec-7-enoyl, n-C14:1) + phosphate  (cytosol)
   Genes: BTHUR0012_RS23485 or BTHUR0012_RS06325 or BTHUR0012_RS11075
   MetaNetX MNXR94244

43. Phosphatidylserine syntase (n-C14:1), EC 2.7.8.8
   CDP-1,2-ditetradec-7-enoylglycerol + L-serine → CMP + H+ + phosphatidylserine (ditetradec-7-enoyl, n-C14:1)  (cytosol)
   Genes: BTHUR0012_RS06975 or BTHUR0012_RS04705
   MetaNetX MNXR69814

44. Phosphatidylserine decarboxylase (n-C14:1), EC 4.1.1.65
   H+ + phosphatidylserine (ditetradec-7-enoyl, n-C14:1) → CO2 + phosphatidylethanolamine (ditetradec-7-enoyl, n-C14:1)  (cytosol)
   Genes: BTHUR0012_RS21295
   MetaNetX MNXR94266

45. Lysophospholipase L1 (2-acylglycerophosphotidate, n-C14:1), EC 3.1.1.5
   1-tetradec-7-enoyl-sn-glycerol 3-phosphate + H2O → Glycerol 3-phosphate + H+ + tetradecenoate (n-C14:1)  (cytosol)
   Genes: BTHUR0012_RS08960 or BTHUR0012_RS23495
   MetaNetX MNXR69333

46. glycerol-3-phosphate acyltransferase (C16:0), EC 2.3.1.15
   Glycerol 3-phosphate + Palmitoyl-ACP (n-C16:0ACP) → 1-hexadecanoyl-sn-glycerol 3-phosphate + acyl carrier protein  (cytosol)
   Genes: BTHUR0012_RS17530 and BTHUR0012_RS19340
   MetaNetX MNXR69067

47. palmitoyl-1-acylglycerol-3-phosphate O-acyltransferase, EC 2.3.1.51
   1-hexadecanoyl-sn-glycerol 3-phosphate + Palmitoyl-CoA (n-C16:0CoA) → CoA + 1,2-dihexadecanoyl-sn-glycerol 3-phosphate  (cytosol)
   Genes: BTHUR0012_RS10745 or BTHUR0012_RS01045
   MetaNetX MNXR94332

48. CDP-diacylglycerol synthetase (n-C16:0), EC 2.7.7.41
   CTP + H+ + 1,2-dihexadecanoyl-sn-glycerol 3-phosphate → CDP-1,2-dihexadecanoylglycerol + Diphosphate  (cytosol)
   Genes: BTHUR0012_RS19495
   MetaNetX MNXR82153

49. Phosphatidylglycerol synthase (n-C16:0), EC 2.7.8.5
   CDP-1,2-dihexadecanoylglycerol + Glycerol 3-phosphate → CMP + H+ + Phosphatidylglycerophosphate (dihexadecanoyl, n-C16:0)  (cytosol)
   Genes: BTHUR0012_RS18560
   MetaNetX MNXR69695

50. phosphatidylglycerol phosphate phosphatase (n-C16:0), EC 3.1.3.27
   H2O + Phosphatidylglycerophosphate (dihexadecanoyl, n-C16:0) → Phosphatidylglycerol (dihexadecanoyl, n-C16:0) + phosphate  (cytosol)
   Genes: BTHUR0012_RS23485 or BTHUR0012_RS06325 or BTHUR0012_RS11075
   MetaNetX MNXR69683

51. Phosphatidylserine syntase (n-C16:0), EC 2.7.8.8
   CDP-1,2-dihexadecanoylglycerol + L-serine → CMP + H+ + phosphatidylserine (dihexadecanoyl, n-C16:0)  (cytosol)
   Genes: BTHUR0012_RS06975 or BTHUR0012_RS04705
   MetaNetX MNXR69815

52. Phosphatidylserine decarboxylase (n-C16:0), EC 4.1.1.65
   H+ + phosphatidylserine (dihexadecanoyl, n-C16:0) → CO2 + phosphatidylethanolamine (dihexadecanoyl, n-C16:0)  (cytosol)
   Genes: BTHUR0012_RS21295
   MetaNetX MNXR69804

53. 1-hexadecanoyl-sn-glycerol 3-phosphate O-acyltransferase (n-C16:0), EC 2.3.1.51
   1-hexadecanoyl-sn-glycerol 3-phosphate + Palmitoyl-ACP (n-C16:0ACP) → acyl carrier protein + 1,2-dihexadecanoyl-sn-glycerol 3-phosphate  (cytosol)
   Genes: BTHUR0012_RS01045 or BTHUR0012_RS10745
   MetaNetX MNXR81583

54. Lysophospholipase L1 (2-acylglycerophosphotidate, n-C16:0), EC 3.1.1.5
   1-hexadecanoyl-sn-glycerol 3-phosphate + H2O → Glycerol 3-phosphate + H+ + Hexadecanoate (n-C16:0)  (cytosol)
   Genes: BTHUR0012_RS08960 or BTHUR0012_RS23495
   MetaNetX MNXR69334

55. glycerol-3-phosphate acyltransferase (C16:1), EC 2.3.1.15
   Glycerol 3-phosphate + cis-hexadec-9-enoyl-[acyl-carrier protein] (n-C16:1) → 1-hexadec-9-enoyl-sn-glycerol 3-phosphate + acyl carrier protein  (cytosol)
   Genes: BTHUR0012_RS19340 and BTHUR0012_RS17530
   MetaNetX MNXR82925

56. 1-hexadec-7-enoyl-sn-glycerol 3-phosphate O-acyltransferase (n-C16:1), EC 2.3.1.51
   1-hexadec-9-enoyl-sn-glycerol 3-phosphate + cis-hexadec-9-enoyl-[acyl-carrier protein] (n-C16:1) → acyl carrier protein + 1,2-dihexadec-9-enoyl-sn-glycerol 3-phosphate  (cytosol)
   Genes: BTHUR0012_RS01045 or BTHUR0012_RS10745
   MetaNetX MNXR81585

57. CDP-diacylglycerol synthetase (n-C16:1), EC 2.7.7.41
   CTP + H+ + 1,2-dihexadec-9-enoyl-sn-glycerol 3-phosphate → CDP-1,2-dihexadec-9-enoylglycerol + Diphosphate  (cytosol)
   Genes: BTHUR0012_RS19495
   MetaNetX MNXR68652

58. Phosphatidylglycerol synthase (n-C16:1), EC 2.7.8.5
   CDP-1,2-dihexadec-9-enoylglycerol + Glycerol 3-phosphate → CMP + H+ + Phosphatidylglycerophosphate (dihexadec-9-enoyl, n-C16:1)  (cytosol)
   Genes: BTHUR0012_RS18560
   MetaNetX MNXR69697

59. phosphatidylglycerol phosphate phosphatase (n-C16:1), EC 3.1.3.27
   H2O + Phosphatidylglycerophosphate (dihexadec-9-enoyl, n-C16:1) → Phosphatidylglycerol (dihexadec-9-enoyl, n-C16:1) + phosphate  (cytosol)
   Genes: BTHUR0012_RS11075 or BTHUR0012_RS23485 or BTHUR0012_RS06325
   MetaNetX MNXR69685

60. Phosphatidylserine syntase (n-C16:1), EC 2.7.8.8
   CDP-1,2-dihexadec-9-enoylglycerol + L-serine → CMP + H+ + phosphatidylserine (dihexadec-9-enoyl, n-C16:1)  (cytosol)
   Genes: BTHUR0012_RS06975 or BTHUR0012_RS04705
   MetaNetX MNXR69816

61. Phosphatidylserine decarboxylase (n-C16:1), EC 4.1.1.65
   H+ + phosphatidylserine (dihexadec-9-enoyl, n-C16:1) → CO2 + phosphatidylethanolamine (dihexadec-9enoyl, n-C16:1)  (cytosol)
   Genes: BTHUR0012_RS21295
   MetaNetX MNXR84036

62. Lysophospholipase L1 (2-acylglycerophosphotidate, n-C16:1), EC 3.1.1.5
   1-hexadec-9-enoyl-sn-glycerol 3-phosphate + H2O → Glycerol 3-phosphate + H+ + Hexadecenoate (n-C16:1)  (cytosol)
   Genes: BTHUR0012_RS08960 or BTHUR0012_RS23495
   MetaNetX MNXR80380

63. glycerol-3-phosphate acyltransferase (C18:0), EC 2.3.1.15
   Glycerol 3-phosphate + Octadecanoyl-ACP (n-C18:0ACP) → 1-octadecanoyl-sn-glycerol 3-phosphate + acyl carrier protein  (cytosol)
   Genes: BTHUR0012_RS19340 and BTHUR0012_RS17530
   MetaNetX MNXR82926

64. stearoyl-1-acylglycerol-3-phosphate O-acyltransferase, EC 2.3.1.51
   1-octadecanoyl-sn-glycerol 3-phosphate + Stearoyl-CoA (n-C18:0CoA) → CoA + 1,2-dioctadecanoyl-sn-glycerol 3-phosphate  (cytosol)
   Genes: BTHUR0012_RS10745 or BTHUR0012_RS01045
   MetaNetX MNXR94334

65. CDP-diacylglycerol synthetase (n-C18:0), EC 2.7.7.41
   CTP + H+ + 1,2-dioctadecanoyl-sn-glycerol 3-phosphate → CDP-1,2-dioctadecanoylglycerol + Diphosphate  (cytosol)
   Genes: BTHUR0012_RS19495
   MetaNetX MNXR82154

66. Phosphatidylglycerol synthase (n-C18:0), EC 2.7.8.5
   CDP-1,2-dioctadecanoylglycerol + Glycerol 3-phosphate → CMP + H+ + Phosphatidylglycerophosphate (dioctadecanoyl, n-C18:0)  (cytosol)
   Genes: BTHUR0012_RS18560
   MetaNetX MNXR69698

67. phosphatidylglycerol phosphate phosphatase (n-C18:0), EC 3.1.3.27
   H2O + Phosphatidylglycerophosphate (dioctadecanoyl, n-C18:0) → Phosphatidylglycerol (dioctadecanoyl, n-C18:0) + phosphate  (cytosol)
   Genes: BTHUR0012_RS23485 or BTHUR0012_RS06325 or BTHUR0012_RS11075
   MetaNetX MNXR69686

68. Phosphatidylserine syntase (n-C18:0), EC 2.7.8.8
   CDP-1,2-dioctadecanoylglycerol + L-serine → CMP + H+ + phosphatidylserine (dioctadecanoyl, n-C18:0)  (cytosol)
   Genes: BTHUR0012_RS06975 or BTHUR0012_RS04705
   MetaNetX MNXR69817

69. Phosphatidylserine decarboxylase (n-C18:0), EC 4.1.1.65
   H+ + phosphatidylserine (dioctadecanoyl, n-C18:0) → CO2 + phosphatidylethanolamine (dioctadecanoyl, n-C18:0)  (cytosol)
   Genes: BTHUR0012_RS21295
   MetaNetX MNXR69806

70. 1-octadecanoyl-sn-glycerol 3-phosphate O-acyltransferase (n-C18:0), EC 2.3.1.51
   1-octadecanoyl-sn-glycerol 3-phosphate + Octadecanoyl-ACP (n-C18:0ACP) → acyl carrier protein + 1,2-dioctadecanoyl-sn-glycerol 3-phosphate  (cytosol)
   Genes: BTHUR0012_RS10745 or BTHUR0012_RS01045
   MetaNetX MNXR81586

71. Lysophospholipase L1 (2-acylglycerophosphotidate, n-C18:0), EC 3.1.1.5
   1-octadecanoyl-sn-glycerol 3-phosphate + H2O → Glycerol 3-phosphate + H+ + octadecanoate (n-C18:0)  (cytosol)
   Genes: BTHUR0012_RS23495 or BTHUR0012_RS08960
   MetaNetX MNXR69336

72. glycerol-3-phosphate acyltransferase (C18:1), EC 2.3.1.15
   Glycerol 3-phosphate + cis-octadec-11-enoyl-[acyl-carrier protein] (n-C18:1) → 1-octadec-11-enoyl-sn-glycerol 3-phosphate + acyl carrier protein  (cytosol)
   Genes: BTHUR0012_RS19340 and BTHUR0012_RS17530
   MetaNetX MNXR82928

73. 1-octadec-7-enoyl-sn-glycerol 3-phosphate O-acyltransferase (n-C18:1), EC 2.3.1.51
   1-octadec-11-enoyl-sn-glycerol 3-phosphate + cis-octadec-11-enoyl-[acyl-carrier protein] (n-C18:1) → acyl carrier protein + 1,2-dioctadec-11-enoyl-sn-glycerol 3-phosphate  (cytosol)
   Genes: BTHUR0012_RS01045 or BTHUR0012_RS10745
   MetaNetX MNXR81588

74. CDP-diacylglycerol synthetase (n-C18:1), EC 2.7.7.41
   CTP + H+ + 1,2-dioctadec-11-enoyl-sn-glycerol 3-phosphate → CDP-1,2-dioctadec-11-enoylglycerol + Diphosphate  (cytosol)
   Genes: BTHUR0012_RS19495
   MetaNetX MNXR68654

75. Phosphatidylglycerol synthase (n-C18:1), EC 2.7.8.5
   CDP-1,2-dioctadec-11-enoylglycerol + Glycerol 3-phosphate → CMP + H+ + Phosphatidylglycerophosphate (dioctadec-11-enoyl, n-C18:1)  (cytosol)
   Genes: BTHUR0012_RS18560
   MetaNetX MNXR69699

76. phosphatidylglycerol phosphate phosphatase (n-C18:1), EC 3.1.3.27
   H2O + Phosphatidylglycerophosphate (dioctadec-11-enoyl, n-C18:1) → Phosphatidylglycerol (dioctadec-11-enoyl, n-C18:1) + phosphate  (cytosol)
   Genes: BTHUR0012_RS11075 or BTHUR0012_RS06325 or BTHUR0012_RS23485
   MetaNetX MNXR69687

77. Phosphatidylserine syntase (n-C18:1), EC 2.7.8.8
   CDP-1,2-dioctadec-11-enoylglycerol + L-serine → CMP + H+ + phosphatidylserine (dioctadec-11-enoyl, n-C18:1)  (cytosol)
   Genes: BTHUR0012_RS04705 or BTHUR0012_RS06975
   MetaNetX MNXR69818

78. Phosphatidylserine decarboxylase (n-C18:1), EC 4.1.1.65
   H+ + phosphatidylserine (dioctadec-11-enoyl, n-C18:1) → CO2 + phosphatidylethanolamine (dioctadec-11-enoyl, n-C18:1)  (cytosol)
   Genes: BTHUR0012_RS21295
   MetaNetX MNXR69807

79. Lysophospholipase L1 (2-acylglycerophosphotidate, n-C18:1), EC 3.1.1.5
   1-octadec-11-enoyl-sn-glycerol 3-phosphate + H2O → Glycerol 3-phosphate + H+ + octadecenoate (n-C18:1)  (cytosol)
   Genes: BTHUR0012_RS08960 or BTHUR0012_RS23495
   MetaNetX MNXR69337

80. anteisopentadecanoyl-glycerol-3-phosphate O-acyltransferase, EC 2.3.1.15
   fa4coa,Anteiso-C15:0 CoA Anteisopentadecanoyl-CoA + Glycerol 3-phosphate + H+ → 1-anteisopentadecanoyl-sn-glycerol 3-phosphate (12-methyl-tetradecanoyl, anteiso-C15) + CoA  (cytosol)
   Genes: BTHUR0012_RS19340 and BTHUR0012_RS17530
   MetaNetX MNXR28666

81. anteisopentadecanoyl-1-acylglycerol-3-phosphate O-acyltransferase, EC 2.3.1.51
   1-anteisopentadecanoyl-sn-glycerol 3-phosphate (12-methyl-tetradecanoyl, anteiso-C15) + fa4coa,Anteiso-C15:0 CoA Anteisopentadecanoyl-CoA → CoA + H+ + 1,2-dianteisopentadecanoyl-sn-glycerol 3-phosphate (12-methyl-tetradecanoyl, anteiso-C15)  (cytosol)
   Genes: BTHUR0012_RS10745 or BTHUR0012_RS01045
   MetaNetX MNXR28675

82. anteisopentadecanoyl-phosphatidate cytidylyltransferase, EC 2.7.7.41
   CTP + H+ + 1,2-dianteisopentadecanoyl-sn-glycerol 3-phosphate (12-methyl-tetradecanoyl, anteiso-C15) → CDP-1,2-dianteisopentadecanoylglycerol (12-methyl-tetradecanoyl, anteiso-C15) + Diphosphate  (cytosol)
   Genes: BTHUR0012_RS19495
   MetaNetX MNXR80505

83. anteisopentadecanoyl-CDPdiacylglycerolsn-glycerol-3-phosphate 3-phosphatidyltransferase, EC 2.7.8.5
   CDP-1,2-dianteisopentadecanoylglycerol (12-methyl-tetradecanoyl, anteiso-C15) + Glycerol 3-phosphate → CMP + H+ + Phosphatidylglycerophosphate (12-methyl-tetradecanoyl, anteiso-C15)  (cytosol)
   Genes: BTHUR0012_RS18560
   MetaNetX MNXR28720

84. anteisopentadecanoyl-Phosphatidylglycerophosphate phosphohydrolase, EC 3.1.3.27
   H2O + Phosphatidylglycerophosphate (12-methyl-tetradecanoyl, anteiso-C15) → Phosphatidylglycerol (12-methyl-tetradecanoyl, anteiso-C15) + phosphate  (cytosol)
   Genes: BTHUR0012_RS06325 or BTHUR0012_RS23485 or BTHUR0012_RS11075
   MetaNetX MNXR28726

85. anteisopentadecanoyl-CDPdiacylglycerol-serine O-phosphatidyltransferase, EC 2.7.8.8
   CDP-1,2-dianteisopentadecanoylglycerol (12-methyl-tetradecanoyl, anteiso-C15) + L-serine → CMP + H+ + Phosphatidylserine (12-methyl-tetradecanoyl, anteiso-C15)  (cytosol)
   Genes: BTHUR0012_RS04705 or BTHUR0012_RS06975
   MetaNetX MNXR28687

86. anteisopentadecanoyl-phosphatidylserine decarboxylase, EC 4.1.1.65
   H+ + Phosphatidylserine (12-methyl-tetradecanoyl, anteiso-C15) → CO2 + Phosphatidylethanolamine (12-methyl-tetradecanoyl, anteiso-C15)  (cytosol)
   Genes: BTHUR0012_RS21295
   MetaNetX MNXR28693

87. anteisoheptadecanoyl-glycerol-3-phosphate O-acyltransferase, EC 2.3.1.15
   fa12coa,Anteiso-C17:0 CoA Anteisoheptadecanoyl-CoA + Glycerol 3-phosphate → 1-anteisoheptadecanoyl-sn-glycerol 3-phosphate (14-methyl-hexadecanoyl, anteiso-C17) + CoA  (cytosol)
   Genes: BTHUR0012_RS19340 and BTHUR0012_RS17530
   MetaNetX MNXR28663

88. anteisoheptadecanoyl-1-acylglycerol-3-phosphate O-acyltransferase, EC 2.3.1.51
   1-anteisoheptadecanoyl-sn-glycerol 3-phosphate (14-methyl-hexadecanoyl, anteiso-C17) + fa12coa,Anteiso-C17:0 CoA Anteisoheptadecanoyl-CoA → CoA + 1,2-dianteisoheptadecanoyl-sn-glycerol 3-phosphate (14-methyl-hexadecanoyl, anteiso-C17)  (cytosol)
   Genes: BTHUR0012_RS01045 or BTHUR0012_RS10745
   MetaNetX MNXR28671

89. anteisoheptadecanoyl-phosphatidate cytidylyltransferase, EC 2.7.7.41
   CTP + H+ + 1,2-dianteisoheptadecanoyl-sn-glycerol 3-phosphate (14-methyl-hexadecanoyl, anteiso-C17) → CDP-1,2-dianteisoheptadecanoylglycerol (14-methyl-hexadecanoyl, anteiso-C17) + Diphosphate  (cytosol)
   Genes: BTHUR0012_RS19495
   MetaNetX MNXR80502

90. anteisoheptadecanoyl-CDPdiacylglycerolsn-glycerol-3-phosphate 3-phosphatidyltransferase, EC 2.7.8.5
   CDP-1,2-dianteisoheptadecanoylglycerol (14-methyl-hexadecanoyl, anteiso-C17) + Glycerol 3-phosphate → CMP + H+ + Phosphatidylglycerophosphate (14-methyl-hexadecanoyl, anteiso-C17)  (cytosol)
   Genes: BTHUR0012_RS18560
   MetaNetX MNXR28717

91. anteisoheptadecanoyl-Phosphatidylglycerophosphate phosphohydrolase, EC 3.1.3.27
   H2O + Phosphatidylglycerophosphate (14-methyl-hexadecanoyl, anteiso-C17) → Phosphatidylglycerol (14-methyl-hexadecanoyl, anteiso-C17) + phosphate  (cytosol)
   Genes: BTHUR0012_RS11075 or BTHUR0012_RS23485 or BTHUR0012_RS06325
   MetaNetX MNXR28723

92. anteisoheptadecanoyl-CDPdiacylglycerol-serine O-phosphatidyltransferase, EC 2.7.8.8
   CDP-1,2-dianteisoheptadecanoylglycerol (14-methyl-hexadecanoyl, anteiso-C17) + L-serine → CMP + H+ + Phosphatidylserine (14-methyl-hexadecanoyl, anteiso-C17)  (cytosol)
   Genes: BTHUR0012_RS04705 or BTHUR0012_RS06975
   MetaNetX MNXR28684

93. anteisoheptadecanoyl-phosphatidylserine decarboxylase, EC 4.1.1.65
   H+ + Phosphatidylserine (14-methyl-hexadecanoyl, anteiso-C17) → CO2 + Phosphatidylethanolamine (14-methyl-hexadecanoyl, anteiso-C17)  (cytosol)
   Genes: BTHUR0012_RS21295
   MetaNetX MNXR28690

94. anteisoheptadecanoyl-phosphatidic acid phosphatase, EC 3.1.3.4
   H2O + 1,2-dianteisoheptadecanoyl-sn-glycerol 3-phosphate (14-methyl-hexadecanoyl, anteiso-C17) → 1,2-Dianteisoheptadecanoyl-sn-glycerol + phosphate  (cytosol)
   MetaNetX MNXR28696

95. anteisoheptadecanoyl-UDP-glucosyltransferase (monoglucosyl)
   1,2-Dianteisoheptadecanoyl-sn-glycerol + UDPglucose ⇌ H+ + Monoglucosyl-1,2 dianteisoheptadecanoylglycerol + UDP  (cytosol)
   Genes: BTHUR0012_RS02400
   MetaNetX MNXR80529

Subsystem: Glycerophospholipid metabolism